One subsystem of Path2Models BMID000000140779, a genome-scale metabolic model of Shewanella halifaxensis (strain HAW-EB4): 26 reactions and 59 genes.
The model assigns no subsystems; reactions are grouped by the KEGG pathway of their KEGG reaction, so a group may be only a fragment of its pathway. Arrows are two-way because the pipeline did not curate directions.

1. L-Glutamate:ammonia ligase (ADP-forming), EC 6.3.1.2
   H(+) + L-glutamine zwitterion + ADP + phosphate <=> NH4(+) + ATP + L-glutamate  (intracellular)
   Genes: Shal_0353 or Shal_0995 or Shal_3875 or Shal_1157 or Shal_2709 or MetaCyc_GH1X_357_MONOMER or MetaCyc_GH1X_3998_MONOMER
   KEGG R00253

2. L-Glutamate:NADP+ oxidoreductase (transaminating), EC 1.4.1.13
   H(+) + 2-oxoglutarate + L-glutamine zwitterion + NADPH <=> NADP(+) + 2 L-glutamate  (intracellular)
   Genes: Shal_0640 or Shal_1060 or Shal_1061 or Shal_0590 or Shal_2042 or Shal_2357 or Shal_1673 or MetaCyc_GH1X_655_MONOMER or MetaCyc_GH1X_1074_MONOMER
   KEGG R00114

3. L-glutamate:NAD+ oxidoreductase (transaminating), EC 1.4.1.14
   H(+) + NADH(2-) + 2-oxoglutarate + L-glutamine zwitterion <=> NAD(+) + 2 L-glutamate  (intracellular)
   Genes: Shal_0640 or Shal_1060 or Shal_1061 or Shal_0590 or Shal_2042 or Shal_2357 or Shal_1673 or MetaCyc_GH1X_655_MONOMER or MetaCyc_GH1X_1074_MONOMER
   KEGG R00093

4. L-glutamate:NAD+ oxidoreductase (deaminating), EC 1.4.1.2, 1.4.1.3, 1.4.1.4
   H2O + NAD(+) + L-glutamate <=> H(+) + NADH(2-) + NH4(+) + 2-oxoglutarate  (intracellular)
   Genes: Shal_2357 or Shal_0590 or Shal_0640 or Shal_1060 or Shal_1061 or Shal_2042 or MetaCyc_GH1X_2449_MONOMER
   KEGG R00243

5. L-Glutamate:NADP+ oxidoreductase (deaminating), EC 1.4.1.13, 1.4.1.2, 1.4.1.3, 1.4.1.4
   H2O + NADP(+) + L-glutamate <=> H(+) + NH4(+) + 2-oxoglutarate + NADPH  (intracellular)
   Genes: Shal_0590 or Shal_0640 or Shal_1060 or Shal_1061 or Shal_2042 or Shal_2357 or MetaCyc_GH1X_655_MONOMER or MetaCyc_GH1X_1074_MONOMER or MetaCyc_GH1X_602_MONOMER
   KEGG R00248

6. L-glutamate:ferredoxin oxidoreductase (transaminating), EC 1.4.7.1
   2 H(+) + 2 reduced ferredoxin + 2-oxoglutarate + L-glutamine zwitterion <=> 2 oxidized ferredoxin + 2 L-glutamate  (intracellular)
   Genes: MetaCyc_GH1X_655_MONOMER or MetaCyc_GH1X_1074_MONOMER or MetaCyc_GH1X_2576_MONOMER or MetaCyc_GH1X_3419_MONOMER or MetaCyc_GH1X_1075_MONOMER
   KEGG R00021

7. nitrite:ferredoxin oxidoreductase, EC 1.7.7.2
   nitrite + 2 oxidized ferredoxin + H2O <=> 2 reduced ferredoxin + nitrate  (intracellular)
   Genes: Shal_0177 or Shal_0178 or Shal_0179 or Shal_0180 or Shal_0712 or Shal_0715 or Shal_3440 or Shal_3443 or MetaCyc_GH1X_181_MONOMER or MetaCyc_GH1X_182_MONOMER or MetaCyc_GH1X_728_MONOMER or MetaCyc_GH1X_731_MONOMER or MetaCyc_GH1X_3533_MONOMER or MetaCyc_GH1X_3561_MONOMER
   KEGG R00791

8. reduced ferredoxin:dinitrogen oxidoreductase (ATP-hydrolysing), EC 1.18.6.1
   8 H(+) + 8 reduced ferredoxin + 16 H2O + 16 ATP + dinitrogen <=> 2 NH4(+) + 8 oxidized ferredoxin + 16 ADP + 16 phosphate + H2  (intracellular)
   Genes: Shal_2243
   KEGG R05185

9. Ammonia:ferredoxin oxidoreductase, EC 1.7.7.1
   7 H(+) + nitrite + 6 reduced ferredoxin <=> NH4(+) + 6 oxidized ferredoxin + 2 H2O  (intracellular)
   Genes: Shal_0886 or Shal_2918
   KEGG R00790

10. ammonia:ferricytochrome-c oxidoreductase, EC 1.7.2.2
   6 H(+) + nitrite + 6 ferrocytochrome c <=> NH4(+) + 2 H2O + 6 ferricytochrome c  (intracellular)
   Genes: Shal_0886 or Shal_2918
   KEGG R05712

11. nitrous-oxide:ferricytochrome-c oxidoreductase, EC 1.7.2.5
   H2O + 2 ferricytochrome c + dinitrogen oxide <=> 2 H(+) + 2 nitric oxide + 2 ferrocytochrome c  (intracellular)
   Genes: Shal_3554
   KEGG R00294

12. nitrous-oxide:NAD+ oxidoreductase, EC 1.7.1.14, 1.7.2.5, 1.7.99.7
   H2O + dinitrogen oxide + NAD(+) <=> H(+) + NADH(2-) + 2 nitric oxide  (intracellular)
   Genes: Shal_3554
   KEGG R02492

13. nitrite:NAD+ oxidoreductase, EC 1.17.3.2, 1.7.1.1, 1.7.1.2
   H(+) + NADH(2-) + nitrate <=> nitrite + H2O + NAD(+)  (intracellular)
   Genes: Shal_0177 or Shal_0178 or Shal_0179 or Shal_0180 or Shal_0712 or Shal_0715 or Shal_3440 or Shal_3443 or MetaCyc_GH1X_181_MONOMER or MetaCyc_GH1X_182_MONOMER or MetaCyc_GH1X_728_MONOMER or MetaCyc_GH1X_731_MONOMER or MetaCyc_GH1X_3533_MONOMER or MetaCyc_GH1X_3561_MONOMER
   KEGG R00794

14. NIRBD-RXN.c, EC 1.6.6.-, 1.7.1.4
   5 H(+) + 3 NADH(2-) + nitrite <=> NH4(+) + 2 H2O + 3 NAD(+)  (intracellular)
   Genes: Shal_0886 or Shal_2918
   KEGG R00787

15. ammonia:NAD+ oxidoreductase, EC 1.7.1.10, 1.7.99.1
   2 H(+) + NADH(2-) + hydroxylamine <=> NH4(+) + H2O + NAD(+)  (intracellular)
   Genes: MetaCyc_GH1X_1117_MONOMER
   KEGG R00143

16. Nitrile aminohydrolase, EC 3.5.5.1, 3.5.5.2, 3.5.5.5, 3.5.5.7
   2 H2O + a nitrile <=> NH4(+) + fatty acid anion  (intracellular)
   Genes: Shal_2959 or MetaCyc_GH1X_3956_MONOMER or MetaCyc_GH1X_3059_MONOMER
   KEGG R00540

17. Reduced flavodoxin:dinitrogen oxidoreductase (ATP-hydrolysing), EC 1.19.6.1
   H2O + ATP + 6 a reduced flavodoxin + dinitrogen <=> 2 NH4(+) + 6 an oxidized flavodoxin + ADP + phosphate  (intracellular)
   Genes: Shal_2243
   KEGG R05186

18. Carbon-dioxide:ammonia ligase (ADP-forming,carbamate-phosphorylating), EC 6.3.4.16
   3 H(+) + carbamoyl phosphate(2-) + 2 ADP + phosphate <=> CO(2) + NH4(+) + H2O + 2 ATP  (intracellular)
   Genes: Shal_0639 or Shal_0688 or MetaCyc_GH1X_3263_MONOMER or MetaCyc_GH1X_3264_MONOMER
   KEGG R00149

19. carbonate hydro-lyase (carbon-dioxide-forming), EC 1.6.5.4, 4.2.1.1
   H(+) + bicarbonate <=> CO(2) + H2O  (intracellular)
   Genes: Shal_2313 or MetaCyc_GH1X_37_MONOMER or MetaCyc_GH1X_973_MONOMER or MetaCyc_GH1X_1179_MONOMER or MetaCyc_GH1X_2399_MONOMER or MetaCyc_GH1X_3904_MONOMER or MetaCyc_GH1X_4169_MONOMER
   KEGG R00132, R10092

20. R09809, EC 1.7.1.14
   H2O + dinitrogen oxide <=> NH4(+) + nitric oxide  (intracellular)
   Genes: Shal_3554
   KEGG R09809

21. Nitrite reductase (NAD(P)H), EC 1.7.1.4
   5 H(+) + nitrite + 3 NADPH <=> NH4(+) + 2 H2O + 3 NADP(+)  (intracellular)
   Genes: Shal_0886 or Shal_2918
   KEGG R00789

22. nitrite:NADP+ oxidoreductase, EC 1.7.1.1, 1.7.1.2, 1.7.1.3
   H(+) + nitrate + NADPH <=> nitrite + H2O + NADP(+)  (intracellular)
   Genes: Shal_0177 or Shal_0178 or Shal_0179 or Shal_0180 or Shal_0712 or Shal_0715 or Shal_3440 or Shal_3443 or MetaCyc_GH1X_181_MONOMER or MetaCyc_GH1X_182_MONOMER or MetaCyc_GH1X_728_MONOMER or MetaCyc_GH1X_731_MONOMER or MetaCyc_GH1X_3533_MONOMER or MetaCyc_GH1X_3561_MONOMER
   KEGG R00796

23. nitrous-oxide:NADP+ oxidoreductase, EC 1.7.1.14, 1.7.2.5
   H2O + NADP(+) + dinitrogen oxide <=> H(+) + 2 nitric oxide + NADPH  (intracellular)
   Genes: Shal_3554 or MetaCyc_GH1X_3862_MONOMER
   KEGG R09446

24. R09808, EC 1.7.1.14
   dinitrogen oxide + dinitrogen <=> hydrogen azide + nitric oxide  (intracellular)
   Genes: Shal_3554
   KEGG R09808

25. nitrite:acceptor oxidoreductase, EC 1.7.99.4
   nitrite + H2O + an oxidized electron acceptor <=> nitrate + AH2  (intracellular)
   Genes: Shal_0177 or Shal_0178 or Shal_0179 or Shal_0180 or Shal_0712 or Shal_0715 or Shal_3440 or Shal_3443 or MetaCyc_GH1X_181_MONOMER or MetaCyc_GH1X_182_MONOMER or MetaCyc_GH1X_728_MONOMER or MetaCyc_GH1X_731_MONOMER or MetaCyc_GH1X_3533_MONOMER or MetaCyc_GH1X_3561_MONOMER or MetaCyc_GH1X_184_MONOMER or MetaCyc_GH1X_3391_MONOMER or MetaCyc_GH1X_3560_MONOMER or MetaCyc_GH1X_3563_MONOMER
   KEGG R00798

26. ATP:carbamate phosphotransferase, EC 2.7.2.2, 6.3.4.16
   ATP + carbamate <=> carbamoyl phosphate(2-) + ADP  (intracellular)
   Genes: Shal_0639 or Shal_0688
   KEGG R01395

Subsystem: Nitrogen metabolism